# Thiamine metabolism - Salmonella enterica subsp. enterica serovar Bareilly
KEGG pathway seeb00730
Organism: Salmonella enterica subsp. enterica serovar Bareilly (Prokaryotes > Bacteria > Enterobacteria > Salmonella)
Projected from a reference pathway through KEGG orthologs, so not all of it need apply to this organism.
Class: Metabolism > Metabolism of cofactors and vitamins

Thiamine biosynthesis, prokaryotes, AIR (+ DXP/tyrosine) => TMP/TPP (module M00127, complete in this genome):
1) Sulfur-carrier protein => Adenylyl-[sulfur-carrier protein]. Sulfur-carrier protein + ATP <=> Adenylyl-[sulfur-carrier protein] + Diphosphate (R07459, EC 2.7.7.73). Catalysed by sulfur carrier protein ThiS adenylyltransferase: SEEB0189_021550.
2) Adenylyl-[sulfur-carrier protein] => Thiocarboxy-[sulfur-carrier protein]. [Enzyme]-S-sulfanylcysteine + Adenylyl-[sulfur-carrier protein] + Reduced acceptor <=> AMP + Thiocarboxy-[sulfur-carrier protein] + [Enzyme]-cysteine + Acceptor (R07461, EC 2.8.1.4). Catalysed by tRNA uracil 4-sulfurtransferase: SEEB0189_017170.
3) New starting compound: L-Tyrosine => Iminoglycine. L-Tyrosine + S-Adenosyl-L-methionine + Reduced acceptor <=> Iminoglycine + 4-Cresol + 5'-Deoxyadenosine + L-Methionine + Acceptor (R10246, EC 4.1.99.19). Catalysed by 2-iminoacetate synthase: thiH (SEEB0189_021565).
4) 1-Deoxy-D-xylulose 5-phosphate + Iminoglycine + Thiocarboxy-[sulfur-carrier protein] => 2-[(2R,5Z)-2-Carboxy-4-methylthiazol-5(2H)-ylidene]ethyl phosphate. 1-Deoxy-D-xylulose 5-phosphate + Iminoglycine + Thiocarboxy-[sulfur-carrier protein] <=> 2-[(2R,5Z)-2-Carboxy-4-methylthiazol-5(2H)-ylidene]ethyl phosphate + Sulfur-carrier protein + 2 H2O (R10247, EC 2.8.1.10). Catalysed by thiazole synthase: SEEB0189_021560.
5) 2-[(2R,5Z)-2-Carboxy-4-methylthiazol-5(2H)-ylidene]ethyl phosphate => 2-(2-Carboxy-4-methylthiazol-5-yl)ethyl phosphate. Reaction R09977. No gene is listed for this step.
6) New starting compound: Aminoimidazole ribotide => 4-Amino-2-methyl-5-(phosphooxymethyl)pyrimidine. Aminoimidazole ribotide + S-Adenosyl-L-methionine <=> 4-Amino-2-methyl-5-(phosphooxymethyl)pyrimidine + 5'-Deoxyadenosine + L-Methionine + Formate + CO (R03472, EC 4.1.99.17). Catalysed by phosphomethylpyrimidine synthase: SEEB0189_021540.
7) 4-Amino-2-methyl-5-(phosphooxymethyl)pyrimidine => 4-Amino-5-hydroxymethyl-2-methylpyrimidine diphosphate. ATP + 4-Amino-2-methyl-5-(phosphooxymethyl)pyrimidine <=> ADP + 4-Amino-5-hydroxymethyl-2-methylpyrimidine diphosphate (R04509, EC 2.7.4.7). Catalysed by hydroxymethylpyrimidine/phosphomethylpyrimidine kinase: SEEB0189_008785.
8) 4-Amino-5-hydroxymethyl-2-methylpyrimidine diphosphate + 2-(2-Carboxy-4-methylthiazol-5-yl)ethyl phosphate => Thiamin monophosphate. 4-Amino-5-hydroxymethyl-2-methylpyrimidine diphosphate + 2-(2-Carboxy-4-methylthiazol-5-yl)ethyl phosphate <=> Thiamin monophosphate + Diphosphate + CO2 (R10712, EC 2.5.1.3). Catalysed by thiamine-phosphate pyrophosphorylase: SEEB0189_021545.
9) Thiamin monophosphate => Thiamin diphosphate. ATP + Thiamin monophosphate <=> ADP + Thiamin diphosphate (R00617, EC 2.7.4.16). Catalysed by thiamine-monophosphate kinase: SEEB0189_017200.

Thiamine salvage pathway, HMP/HET => TMP (module M00899, complete in this genome):
1) 5-(2-Hydroxyethyl)-4-methylthiazole => 4-Methyl-5-(2-phosphooxyethyl)thiazole. ATP + 5-(2-Hydroxyethyl)-4-methylthiazole <=> ADP + 4-Methyl-5-(2-phosphooxyethyl)thiazole (R04448, EC 2.7.1.50). Catalysed by hydroxyethylthiazole kinase: SEEB0189_008780.
2) New starting compound: 4-Amino-5-hydroxymethyl-2-methylpyrimidine => 4-Amino-2-methyl-5-(phosphooxymethyl)pyrimidine. ATP + 4-Amino-5-hydroxymethyl-2-methylpyrimidine <=> ADP + 4-Amino-2-methyl-5-(phosphooxymethyl)pyrimidine (R03471, EC 2.7.1.49). Catalysed by hydroxymethylpyrimidine/phosphomethylpyrimidine kinase: SEEB0189_008785.
3) 4-Amino-2-methyl-5-(phosphooxymethyl)pyrimidine => 4-Amino-5-hydroxymethyl-2-methylpyrimidine diphosphate. Reaction R04509 (SEEB0189_008785), as in step 7 of module M00127.
4) 4-Amino-5-hydroxymethyl-2-methylpyrimidine diphosphate + 4-Methyl-5-(2-phosphooxyethyl)thiazole => Thiamin monophosphate. 4-Amino-5-hydroxymethyl-2-methylpyrimidine diphosphate + 4-Methyl-5-(2-phosphooxyethyl)thiazole <=> Diphosphate + Thiamin monophosphate (R03223, EC 2.5.1.3). Catalysed by thiamine-phosphate pyrophosphorylase: SEEB0189_021545.

Further reactions:
Thiamin monophosphate => Thiamine. Thiamin monophosphate + H2O <=> Thiamine + Orthophosphate (R02135, EC 3.1.3.100). Catalysed by ribosome biogenesis GTPase / thiamine phosphate phosphatase: SEEB0189_020625.
Thiamin diphosphate => Thiamin monophosphate. Thiamin diphosphate + H2O <=> Thiamin monophosphate + Orthophosphate (R00615, EC 3.6.1.-). Catalysed by ribosome biogenesis GTPase / thiamine phosphate phosphatase: SEEB0189_020625.
Thiamin diphosphate => Thiamin triphosphate. Thiamin diphosphate + ADP <=> Thiamin triphosphate + AMP (R11319, EC 2.7.4.3). Catalysed by adenylate kinase: adk (SEEB0189_016855).
D-Glyceraldehyde 3-phosphate + Pyruvate => 1-Deoxy-D-xylulose 5-phosphate. Pyruvate + D-Glyceraldehyde 3-phosphate <=> 1-Deoxy-D-xylulose 5-phosphate + CO2 (R05636, EC 2.2.1.7). Catalysed by 1-deoxy-D-xylulose-5-phosphate synthase: SEEB0189_017185.
[Enzyme]-cysteine + L-Cysteine => [Enzyme]-S-sulfanylcysteine. [Enzyme]-cysteine + L-Cysteine <=> [Enzyme]-S-sulfanylcysteine + L-Alanine (R07460, EC 2.8.1.7). Catalysed by cysteine desulfurase: SEEB0189_006835.

Modules complete in this genome:
Thiamine biosynthesis, prokaryotes, AIR (+ DXP/tyrosine) => TMP/TPP (M00127)
Thiamine salvage pathway, HMP/HET => TMP (M00899)
